Benzoate degradation in Listeria monocytogenes serotype 4b str. F2365
Subsystem of 265669.9 (emmamglass/PATHGENN), a genome-scale metabolic model of Listeria monocytogenes serotype 4b str. F2365. It holds 8 reactions and 9 genes.
The model file names no subsystems; reactions are grouped by the subsystem or pathway that their identifiers have in BiGG, VMH, KEGG or MetaCyc, so a group may be only a fragment of its pathway.
Identifiers like rsc:RCFBP_11121 are KEGG genes, often of other species, which seem to stand in for this genome's matching genes.

reaction | equation | compartment | EC | gene rule | PMID
4-Carboxymuconolactone carboxy-lyase | 4-Carboxymuconolactone + H+ → CO2 + 3-oxoadipate-enol-lactone | cytosol | 4.1.1.44 | rsc:RCFBP_11121 or dti:Desti_1528 or bss:BSUW23_13035 or mme:Marme_0104 | -
4-Carboxymethylbut-3-en-4-olide enol-lactonohydrolase | 3-oxoadipate-enol-lactone + H2O ⇌ 3-Oxoadipate + H+ | cytosol | 3.1.1.24 | palc:A0T30_08510 or nsp:BMF81_04601 | -
2,3-dihydroxybenzenesulfonate 2,3-dioxygenase | 3-Sulfocatechol + H2O + O2 → 2 H+ + Sulfite + 2-Hydroxymuconate | cytosol | 1.13.11.2 | lmf:LMOf2365_0677 | -
4-oxalocrotonate tautomerase | 2-Hydroxymuconate ⇌ 4-Oxalocrotonate | cytosol | 5.3.2.-, 5.3.2.6 | lmf:LMOf2365_2536 | -
rxn02948 | H2O + H+ + 4-Oxalocrotonate ⇌ CO2 + 4-Hydroxy-2-oxovalerate | cytosol | 4.1.1.- | - | -
2-Hydroxymuconate semialdehyde:NAD+ 6-oxidoreductase | H2O + NAD + 2-Hydroxymuconic semialdehyde ⇌ 2-Hydroxymuconate + NADH + 2 H+ | cytosol | 1.2.1.32, 1.2.1.85 | - | -
2,3-Dihydroxybenzoate carboxy-lyase | 2,3-Dihydroxybenzoate + H+ → CO2 + Catechol | cytosol | 4.1.1.46 | reh:H16_B0810 | -
Catechol:oxygen 2,3-oxidoreductase(decyclizing) | Catechol + O2 → 2-Hydroxymuconic semialdehyde + H+ | cytosol | 1.13.11.2 | lmf:LMOf2365_0677 | -